One subsystem of Path2Models BMID000000141398, a genome-scale metabolic model of Prevotella denticola (strain F0289): 8 reactions and 12 genes.
The model assigns no subsystems; reactions are grouped by the KEGG pathway of their KEGG reaction, so a group may be only a fragment of its pathway. Arrows are two-way because the pipeline did not curate directions.

- ATP + butyrate <=> butanoyl phosphate(2-) + ADP in the intracellular. ATP:butanoate 1-phosphotransferase (EC 2.7.2.7), encoded by HMPREF9137_1092 or MetaCyc_GHQS_1092_MONOMER.
- succinate(2-) + Ubiquinone <=> Ubiquinol + fumarate(2-) in the intracellular. Succinate:ubiquinone oxidoreductase (EC 1.3.5.1), encoded by HMPREF9137_0599 or HMPREF9137_0600 or HMPREF9137_0601.
- H(+) + trans-glutaconyl-CoA <=> CO(2) + crotonoyl-CoA(4-) in the intracellular. Glutaconyl-1-CoA carboxy-lyase (EC 1.3.8.6, 4.1.1.70), encoded by MetaCyc_GHQS_2364_MONOMER.
- H2O + crotonoyl-CoA(4-) <=> (S)-3-hydroxybutanoyl-CoA(4-) in the intracellular. (S)-3-Hydroxybutanoyl-CoA hydro-lyase (EC 4.2.1.-, 4.2.1.116, 4.2.1.17, 4.2.1.55), encoded by MetaCyc_GHQS_2014_MONOMER.
- H(+) + CO(2) + reduced ferredoxin + acetyl-CoA(4-) <=> CoA + oxidized ferredoxin + pyruvate in the intracellular. pyruvate:ferredoxin 2-oxidoreductase (CoA-acetylating) (EC 1.2.7.-, 1.2.7.1), encoded by HMPREF9137_1860 or HMPREF9137_2189 or HMPREF9137_1524 or MetaCyc_GHQS_1523_MONOMER.
- CoA + pyruvate <=> acetyl-CoA(4-) + formate in the intracellular. Acetyl-CoA:formate C-acetyltransferase (EC 1.97.1.4, 2.3.1.54), encoded by HMPREF9137_1860 or HMPREF9137_2189 or MetaCyc_GHQS_1858_MONOMER.
- H(+) + butanoyl-CoA + NADPH <=> butanal + CoA + NADP(+) in the intracellular. butanal:NADP+ oxidoreductase (CoA-acylating) (EC 1.2.1.10, 1.2.1.57), no gene assigned.
- H(+) + butanal + NADPH <=> butan-1-ol + NADP(+) in the intracellular. R03545 (EC 1.1.1.-), no gene assigned.

Subsystem: Butanoate metabolism